Path2Models BMID000000142817: Phenylalanine metabolism
Organism: Helicobacter pylori Rif2
6 reactions and 3 genes.
The model assigns no subsystems; reactions are grouped by the KEGG pathway of their KEGG reaction, so a group may be only a fragment of its pathway. Arrows are two-way because the pipeline did not curate directions.

- 2-oxoglutarate + L-phenylalanine ⇌ keto-phenylpyruvate + L-glutamate in the intracellular. L-Phenylalanine:2-oxoglutarate aminotransferase (EC 2.6.1.1, 2.6.1.24, 2.6.1.42, 2.6.1.5, 2.6.1.57, 2.6.1.58, 2.6.1.60, 2.6.1.7, 2.6.1.9), encoded by C730_03480.
- H2O + D-phenylalanine zwitterion + an oxidized electron acceptor ⇌ NH4(+) + keto-phenylpyruvate + AH2 in the intracellular. D-phenylalanine:acceptor oxidoreductase (deaminating) (EC 1.4.99.1), encoded by C730_04855.
- H(+) + H2O + 2-phenylacetamide ⇌ H(+) + NH4(+) + phenylacetate in the intracellular. 2-phenylacetamide amidohydrolase (EC 3.5.1.4), encoded by C730_01485.
- H2O + NAD(+) + L-phenylalanine ⇌ H(+) + NADH(2-) + NH4(+) + keto-phenylpyruvate in the intracellular. L-phenylalanine:NAD+ oxidoreductase (deaminating) (EC 1.4.1.20, 1.4.1.9), encoded by C730_03480.
- H2O + dioxygen + L-phenylalanine ⇌ NH4(+) + keto-phenylpyruvate + hydrogen peroxide in the intracellular. L-Phenylalanine:oxygen oxidoreductase (deaminating) (EC 1.4.3.2), encoded by C730_03480.
- pyruvate + L-phenylalanine ⇌ keto-phenylpyruvate + L-alanine zwitterion in the intracellular. L-phenylalanine:pyruvate aminotransferase (EC 2.6.1.58), encoded by C730_03480.